Immune Oncology Model (Nathaniel-Wolff/qspio-mkras-vax): genome-scale metabolic model of an organism or community that the file does not name
File PDAC_model.sbml in the GitHub repository Nathaniel-Wolff/qspio-mkras-vax.

The model has 333 reactions, 177 metabolites and 0 genes. Metabolites by compartment: V_T 45, syn_CD8_C1 31, syn_CD8_APC 31, V_LN 17, syn_M_C 17, V_C 11, V_P 10, V_ID 5, V_e 4, A_e 3, A_s 3.
The model file names no subsystems; reactions are grouped by the subsystem or pathway that their identifiers have in BiGG, VMH, KEGG or MetaCyc, so a group may be only a fragment of its pathway.

Subsystems (reactions, genes):
- Exchange and demand reactions: 180, 0
- Reactions with no subsystem: 100, 0
- Transport: 53, 0